Pathway: Protein export - Listeria ivanovii subsp. ivanovii WSLC 3010
KEGG pathway lii03060
Organism: Listeria ivanovii subsp. ivanovii WSLC 3010 (Prokaryotes > Bacteria > Bacilli > Listeria)
Derived from the reference map by orthology, which does not show that the pathway is active here.
Class: Genetic Information Processing > Folding, sorting and degradation

[Genes]
* JL52_13320: preprotein translocase subunit SecY [K03076]
* JL52_01455: preprotein translocase subunit SecE [K03073]
* JL52_12440: preprotein translocase subunit SecG [K03075]
* JL52_07775: preprotein translocase subunit SecD [K12257]
* JL52_07785: preprotein translocase subunit YajC [K03210]
* JL52_00235: OxaA-like protein precursor [K03217]
* JL52_07005: OxaA-like protein precursor [K03217]
* JL52_02840: preprotein translocase subunit SecA [K03070; EC 7.4.2.8]
* JL52_12765: preprotein translocase subunit SecA [K03070; EC 7.4.2.8]
* JL52_09395: signal recognition particle [K03106; EC 3.6.5.4]
* JL52_09405: cell division protein FtsY [K03110]
* JL52_06465: signal peptidase I [K03100; EC 3.4.21.89]
* JL52_06470: signal peptidase [K03100; EC 3.4.21.89]
* JL52_06475: signal peptidase [K03100; EC 3.4.21.89]
* JL52_09610: peptidase A8 [K03101; EC 3.4.23.36]
